One subsystem of Model Exported from COBRA Toolbox (emilpaulitz/PCM), a genome-scale metabolic model of Arabidopsis thaliana: 8 reactions and 12 genes.

1. isopentenyl-diphosphate Delta3-Delta2-isomerase, EC 5.3.3.2
   [PR0101] Isopentenyl_diphosphate ⇌ Dimethylallyl_diphosphate  (chloroplast)
   Genes: lcl_NW_006238999.1_prot_XP_006345824.1_9714

2. 1-deoxy-D-xylulose-5-phosphate_isomeroreductase, EC 1.1.1.267
   NADP+ + 2-C-Methyl-D-erythritol_4-phosphate ⇌ NADPH + H+, proton + 1-Deoxy-D-xylulose_5-phosphate  (chloroplast)
   Genes: LOC102596520 or lcl_NW_006238987.1_prot_XP_006345056.1_8749

3. dimethylallyl diphosphate:ferredoxin oxidoreductase, EC 1.17.7.4
   2 H+, proton + 2 Reduced ferredoxin + [PR0101] 1-Hydroxy-2-methyl-2-butenyl_4-diphosphate → H2O, water + 2 Oxidized ferredoxin + Dimethylallyl_diphosphate  (chloroplast)

4. 1-deoxy-D-xylulose-5-phosphate_synthase, EC 2.2.1.7
   Pyruvate + H+, proton + Glyceraldehyde 3-phosphate → CO2, carbon dioxide + 1-Deoxy-D-xylulose_5-phosphate  (chloroplast)
   Genes: LOC102598525 or lcl_NW_006239163.1_prot_NP_001275130.1_23738

5. 2-C-methyl-D-erythritol 4-phosphate cytidylyltransferase, EC 2.7.7.60
   Cytidine triphosphate + H+, proton + 2-C-Methyl-D-erythritol_4-phosphate ⇌ Diphosphate, Pyrophosphate + 4-Cytidine_5-diphospho-2-C-methyl-D-erythritol  (chloroplast)
   Genes: LOC102588399

6. CDP-ME_kinase, EC 2.7.1.148
   Adenosine 5-triphosphate + 4-Cytidine_5-diphospho-2-C-methyl-D-erythritol → Adenosine 5-diphosphate + H+, proton + 2-Phospho-4-cytidine_5-diphospho-2-C-methyl-D-erythritol  (chloroplast)
   Genes: LOC102601451

7. (E)-4-hydroxy-3-methylbut-2-enyl-diphosphate synthase, EC 1.17.7.1
   H+, proton + 2 Reduced ferredoxin + 2-C-Methyl-D-erythritol 2 4-cyclodiphosphate → H2O, water + 2 Oxidized ferredoxin + [PR0101] 1-Hydroxy-2-methyl-2-butenyl_4-diphosphate  (chloroplast)
   Genes: LOC102591285 or lcl_NW_006238943.1_prot_XP_006340201.1_2811 or lcl_NW_006238943.1_prot_XP_015170680.1_2812

8. 2-Phospho-4-(cytidine 5'-diphospho)-2-C-methyl-D-erythritol CMP-lyase (cyclizing), EC 4.6.1.12
   2-Phospho-4-cytidine_5-diphospho-2-C-methyl-D-erythritol → Cytidine 5-monophosphate + 2-C-Methyl-D-erythritol 2 4-cyclodiphosphate  (chloroplast)
   Genes: LOC102582363 or lcl_NW_006238976.1_prot_XP_006343929.1_7319

Subsystem: MetaCyc:methylerythritol phosphate pathway II